One subsystem of AGORA2 Enterococcus faecalis ERV62, a genome-scale metabolic model of Enterococcus faecalis ERV62, version 2.01: 7 reactions and 14 genes.

reaction | equation | compartment | EC | gene rule | PMID
(2E,6E)-farnesyl-diphosphate diphosphate-lyase(alpha-farnesene-forming) | Farnesyl diphosphate <=> alpha-Farnesene + Diphosphate | cytosol | - | HMPREF1335_RS06860 or WP_002357582.1 | -
Hydroxymethylglutaryl CoA reductase (ir) | 2 H+ + Hydroxymethylglutaryl-CoA + 2 NADH => CoA + (R)-mevalonate + 2 NAD+ | cytosol | 1.1.1.88 | HMPREF1335_RS0103405 | -
Mevalonate Kinase (ATP) Cytosol | ATP + (R)-mevalonate => (R)-5-phosphonatomevalonate(3-) + ADP + H+ | cytosol | - | (HMPREF1335_RS10415 or WP_002383342.1) or (WP_002390906.1 or HMPREF1335_RS11630) | -
Phosphomevalonate Kinase, Cytosol | (R)-5-phosphonatomevalonate(3-) + ATP => (R)-5-Diphosphomevalonate + ADP | cytosol | - | HMPREF1335_RS10425 or WP_002355777.1 | -
Diphosphomevalonate Decarboxylase, Cytosol | (R)-5-Diphosphomevalonate + ATP => ADP + CO2 + Isopentenyl diphosphate + phosphate | cytosol | - | HMPREF1335_RS10420 or WP_002355778.1 | -
Isopentenyl-Diphosphate D-Isomerase | Isopentenyl diphosphate <=> Dimethylallyl diphosphate | cytosol | 5.3.3.2 | HMPREF1335_RS10430 | -
Hydroxymethylglutaryl CoA synthase | CoA + H+ + Hydroxymethylglutaryl-CoA <=> Acetoacetyl-CoA + Acetyl-CoA + H2O | cytosol | 2.3.3.10 | HMPREF1335_RS06240 or WP_002361740.1 | -

Subsystem: Squalene and cholesterol synthesis